Pentose and glucuronate interconversions in Escherichia coli KTE29
Subsystem of AGORA2 Escherichia coli KTE29, a genome-scale metabolic model of Escherichia coli KTE29, version 2.01. It holds 33 reactions and 48 genes.

- 2-Dehydro-3-deoxy-L-pentonate <-> glycolaldehyde + Pyruvate in the cytosol. 2-dehydro-3-deoxy-D-pentonate aldolase, encoded by WP_001198699.1.
- 2-Dehydro-3-deoxy-D-fuconate <-> (R)-lactaldehyde + Pyruvate in the cytosol. 2-Dehydro-3-deoxy-D-fuconate glycolaldehyde, encoded by WP_001198699.1.
- H+ + (R)-lactaldehyde + NADH <-> (R)-propane-1,2-diol + NAD+ in the cytosol. lacaldehyde reductase (R-propane-1,2-diol forming) (EC 1.1.1.77), encoded by WP_001583860.1 or WEQ_RS08970.
- H+ + (R)-lactaldehyde + NADPH <-> (R)-propane-1,2-diol + NADP+ in the cytosol. Lacaldehyde reductase (R-propane-1,2-diol forming), NADPH (EC 1.1.1.21), encoded by WP_001058807.1.
- D-ribulose 5-phosphate(2-) <-> D-Arabinose 5-phosphate in the cytosol. arabinose-5-phosphate isomerase (EC 5.3.1.13), encoded by WEQ_RS06785 or WEQ_RS08630.
- D-Arabinose + ATP <-> ADP + D-Arabinose 5-phosphate + H+ in the cytosol. ATP:D-arabinose 5-phosphotransferase, encoded by WEQ_RS04420.
- L-arabinitol + NAD+ <-> L-arabinose + H+ + NADH in the cytosol. L-Arabitol:NAD+ 1-oxidoreductase, encoded by WP_001058807.1.
- L-arabinitol + NADP+ <-> L-arabinose + H+ + NADPH in the cytosol. L-arabinitol:NADP oxidoreductase (EC 1.1.1.21), encoded by WP_001058807.1.
- L-arabinose <-> L-Ribulose in the cytosol. L-arabinose isomerase (EC 5.3.1.4), encoded by (WP_000151734.1 or WEQ_RS00680) or (WP_001170683.1 or WEQ_RS12545 or WEQ_RS12620 or WEQ_RS14670).
- D-Altronate -> 2-Dehydro-3-deoxy-D-gluconate + H2O in the cytosol. altronate hydrolase (EC 4.2.1.7), encoded by WEQ_RS07320.
- 2-Dehydro-3-deoxy-D-gluconate + ATP -> 2-Dehydro-3-deoxy-D-gluconate 6-phosphate + ADP + H+ in the cytosol. 2-dehydro-3-deoxygluconokinase (EC 2.7.1.178, 2.7.1.45), encoded by WEQ_RS05280.
- 2-Dehydro-3-deoxy-D-gluconate + NAD+ <-> 2,5-Diketo-3-deoxy-D-gluconate + H+ + NADH in the cytosol. 2-deoxy-D-gluconate 3-dehydrogenase, encoded by WP_001583884.1 or WEQ_RS08635.
- 2-Deoxy-D-gluconate + NAD+ <-> 3-Dehydro-2-deoxy-D-gluconate + H+ + NADH in the cytosol. 2-deoxy-D-gluconate 3-dehydrogenase, encoded by WP_001583884.1 or WEQ_RS08635.
- D-ribose <-> D-ribulose in the cytosol. D ribose aldose ketose isomerase, encoded by WEQ_RS16380.
- L-Galactono-1,4-lactone + O2 <-> L-ascorbate + Hydrogen peroxide + H+ in the cytosol. L-Galactono-1,4-lactone:oxygen 3-oxidoreductase, encoded by WP_000853959.1.
- D-gluconate + NAD+ <-> 5-Dehydro-D-gluconate + H+ + NADH in the cytosol. D-Gluconate:NAD+ 5-oxidoreductase, encoded by WP_000998695.1.
- gamma-D-Galactonolactone + H2O <-> D-Galactonate + H+ in the cytosol. D-Galactono-1,4-lactone hydroxyacylhydrolase, encoded by WP_001584179.1.
- ATP + D-Galacturonate <-> ADP + D-Galacturonate 1-phosphate in the cytosol. ATP:D-galacturonate 1-phosphotransferase, encoded by WP_001295424.1.
- D-glucuronate <-> D-Fructuronate in the cytosol. glucuronate isomerase (D-glucuronate) (EC 5.3.1.12), encoded by WEQ_RS07315 or WP_000187442.1.
- D-Mannonate + NAD+ <-> D-Fructuronate + H+ + NADH in the cytosol. Mannonate oxidoreductase (EC 1.1.1.57), encoded by WP_000208185.1 or WP_000527797.1 or WEQ_RS15135 or WP_000848211.1 or WEQ_RS01380.
- D-Galacturonate <-> D-Tagaturonate in the cytosol. glucuronate isomerase (D-galacturonate) (EC 5.3.1.12), encoded by WP_000187442.1 or WEQ_RS07315.
- D-Altronate + NAD+ <-> H+ + NADH + D-Tagaturonate in the cytosol. tagaturonate reductase (EC 1.1.1.58), encoded by WEQ_RS15250 or WP_000854624.1.
- 3-keto-L-gulonate-6-phosphate + H+ -> CO2 + L-Xylulose 5-phosphate in the cytosol. 3-keto-L-gulonate 6-phosphate decarboxylase (EC 4.1.1.85), encoded by WEQ_RS01880.
- L-Ribulose 5-phosphate <-> L-Xylulose 5-phosphate in the cytosol. L-ribulose-5-phosphate 3-epimerase (EC 5.1.3.22, 5.-.-.-), encoded by 1169348.3.3307_38.peg.
- D-Mannonate -> 2-Dehydro-3-deoxy-D-gluconate + H2O in the cytosol. D-mannonate hydrolyase (EC 4.2.1.8), encoded by WP_000438591.1 or WEQ_RS01385.
- ATP + D-ribulose 5-phosphate(2-) <-> ADP + H+ + D-Ribulose 1,5-bisphosphate in the cytosol. ATP:D-ribulose-5-phosphate 1-phosphotransferase (EC 2.7.1.19), encoded by WP_001274684.1 or WEQ_RS01030.
- L-Ribulose 5-phosphate <-> D-xylulose 5-phosphate(2-) in the cytosol. L-ribulose-phosphate 4-epimerase (EC 5.1.3.4), encoded by WEQ_RS00685 or WP_000888668.1.
- ATP + L-xylulose <-> ADP + H+ + L-Xylulose 1-phosphate in the cytosol. Rhamnulokinase (EC 2.7.1.5), encoded by WP_000144052.1 or WEQ_RS03340.
- UDPglucose <-> H2O + UDP-4-dehydro-6-deoxy-D-glucose in the cytosol. UDP-glucose 4,6-hydro-lyase (UDP-4-dehydro-6-deoxy-D-glucose-forming), encoded by WP_000438591.1 or WEQ_RS01385.
- H2O + 2 NAD+ + UDPglucose <-> 3 H+ + 2 NADH + UDP-D-glucuronate in the cytosol. UDPglucoseNAD+ oxidoreductase (EC 1.1.1.22), encoded by WEQ_RS12655 or WP_000704884.1.
- aldehydo-D-xylose <-> D-xylulose in the cytosol. xylose isomerase (EC 5.3.1.5), encoded by (WP_001149592.1 or WEQ_RS05085) or (WEQ_RS02720 or WP_000790009.1).
- 3-dehydro-L-gulonate + NADP+ <-> (4R,5S)-4,5,6-trihydroxy-2,3-dioxohexanoate + H+ + NADPH in the cytosol. 3-Dehydro-L-gulonate:NAD+ 2-oxidoreductase (EC 1.1.1.130), encoded by WEQ_RS05035 or WEQ_RS05035.
- (4R,5S)-4,5,6-trihydroxy-2,3-dioxohexanoate + H+ + NADH -> 3-dehydro-L-gulonate + NAD+ in the cytosol. 2,3 dioxo-L-gulonate reductase (EC 1.1.1.-), encoded by WEQ_RS05035 or WEQ_RS05035.

Genes: WP_001198699.1, WEQ_RS05035, WEQ_RS06785, WEQ_RS08630, WP_001058807.1, WEQ_RS07320, WEQ_RS04420, WP_000151734.1, WEQ_RS00680, WP_001170683.1, WEQ_RS12545, WEQ_RS12620, WEQ_RS14670, WEQ_RS05280, WP_001583884.1, WEQ_RS08635, WEQ_RS16380, WP_000853959.1, WP_000998695.1, WP_001584179.1, WP_001295424.1, WEQ_RS07315, WP_000187442.1, WEQ_RS01880, WP_001583860.1, WEQ_RS08970, WP_000208185.1, WP_000527797.1, WEQ_RS15135, WP_000848211.1, WEQ_RS01380, WP_000438591.1, WEQ_RS01385, WP_001274684.1, WEQ_RS01030, 1169348.3.3307_38.peg, WEQ_RS00685, WP_000888668.1, WP_000144052.1, WEQ_RS03340, WEQ_RS15250, WP_000854624.1, WEQ_RS12655, WP_000704884.1, WP_001149592.1, WEQ_RS05085, WEQ_RS02720, WP_000790009.1